One subsystem of AGORA2 Enterococcus faecium E3346, a genome-scale metabolic model of Enterococcus faecium E3346, version 2.01: 22 reactions and 15 genes.

1. Carbamoyl-Phosphate Synthase (Glutamine-Hydrolysing), EC 6.3.5.5
   2 ATP + L-glutamine + Water + Bicarbonate => 2 ADP + Carbamoyl phosphate + L-glutamate + 2 proton + hydrogenphosphate  (cytosol)
   Genes: 1138925.3.322_4.peg or 1138925.3.323_1.peg

2. aspartate carbamoyltransferase, EC 2.1.3.2
   L-aspartate + Carbamoyl phosphate => N-Carbamoyl-L-aspartate + proton + hydrogenphosphate  (cytosol)
   Genes: 1138925.3.320_5.peg

3. Dihydroorotase, EC 3.5.2.3
   (S)-dihydroorotate + Water <=> N-Carbamoyl-L-aspartate + proton  (cytosol)
   Genes: 1138925.3.321_6.peg

4. CTP Synthase (Glutamine), EC 6.3.4.2
   ATP + L-glutamine + Water + UTP => ADP + CTP + L-glutamate + 2 proton + hydrogenphosphate  (cytosol)
   Genes: 1138925.3.1717_19.peg

5. Fumarate dependent DHORD, EC 1.3.98.1
   (S)-dihydroorotate + Fumarate => Orotate + Succinate  (cytosol)
   Genes: 1138925.3.412_9.peg

6. Orotidine-5-phosphate pyrophosphate phosphoribosyltransferase, EC 2.4.2.10
   Orotate + 5-Phospho-alpha-D-ribose 1-diphosphate => Orotidine 5-phosphate + Diphosphate  (cytosol)
   Genes: 1138925.3.326_14_13.peg

7. Orotidine-5-Phosphate Decarboxylase, EC 4.1.1.23
   proton + Orotidine 5-phosphate => Carbon dioxide + UMP  (cytosol)
   Genes: 1138925.3.326_14_13.peg

8. Uridine Kinase (ATP:Uridine), EC 2.7.1.213, 2.7.1.48
   ATP + Uridine => ADP + proton + UMP  (cytosol)
   Genes: OKQ_RS13150

9. cytidine kinase (dCTP:Cytidine), EC 2.7.1.48
   Cytidine + dCTP => CMP + dCDP + proton  (cytosol)
   Genes: OKQ_RS13150

10. cytidine kinase (dUTP:Cytidine), EC 2.7.1.48
   Cytidine + dUTP => CMP + dUDP + proton  (cytosol)
   Genes: OKQ_RS13150

11. cytidine kinase (dATP:Cytidine), EC 2.7.1.48
   Cytidine + dATP => CMP + dADP + proton  (cytosol)
   Genes: OKQ_RS13150

12. cytidine kinase (dGTP:Cytidine), EC 2.7.1.48
   Cytidine + dGTP => CMP + dGDP + proton  (cytosol)
   Genes: OKQ_RS13150

13. cytidine kinase (dTTP:Cytidine), EC 2.7.1.48
   Cytidine + dTTP => CMP + dTDP + proton  (cytosol)
   Genes: OKQ_RS13150

14. uridine kinase (GTP:Uridine), EC 2.7.1.48
   GTP + Uridine => GDP + proton + UMP  (cytosol)
   Genes: OKQ_RS13150

15. uridine kinase (ITP:Uridine), EC 2.7.1.48
   ITP(3-) + Uridine => proton + IDP(3-) + UMP  (cytosol)
   Genes: OKQ_RS13150

16. uridine kinase (UTP:Uridine), EC 2.7.1.48
   Uridine + UTP => proton + UDP + UMP  (cytosol)
   Genes: OKQ_RS13150

17. uridine kinase (dCTP:Uridine), EC 2.7.1.48
   dCTP + Uridine => dCDP + proton + UMP  (cytosol)
   Genes: OKQ_RS13150

18. uridine kinase (dUTP:Uridine), EC 2.7.1.48
   dUTP + Uridine => dUDP + proton + UMP  (cytosol)
   Genes: OKQ_RS13150

19. uridine kinase (dATP:Uridine), EC 2.7.1.48
   dATP + Uridine => dADP + proton + UMP  (cytosol)
   Genes: OKQ_RS13150

20. uridine kinase (dGTP:Uridine), EC 2.7.1.48
   dGTP + Uridine => dGDP + proton + UMP  (cytosol)
   Genes: OKQ_RS13150

21. uridine kinase (dTTP:Uridine), EC 2.7.1.48
   dTTP + Uridine => dTDP + proton + UMP  (cytosol)
   Genes: OKQ_RS13150

22. yUMP synthetase, EC 4.2.1.70
   alpha-D-Ribose 5-phosphate + uracil <=> Water + Pseudouridine 5-phosphate  (cytosol)
   Genes: (OKQ_RS09275 and (OKQ_RS12755 or OKQ_RS13680)) or (unknown gene and (OKQ_RS13140 or OKQ_RS18940) and OKQ_RS07685 and OKQ_RS06450 and unknown genes

Genes: 1138925.3.320_5.peg, 1138925.3.322_4.peg, 1138925.3.323_1.peg, 1138925.3.1717_19.peg, 1138925.3.412_9.peg, 1138925.3.321_6.peg, 1138925.3.326_14_13.peg, OKQ_RS13150, OKQ_RS09275, OKQ_RS12755, OKQ_RS13680, OKQ_RS13140, OKQ_RS18940, OKQ_RS07685, OKQ_RS06450

Subsystem: Pyrimidine synthesis